One subsystem of Path2Models BMID000000140822, a genome-scale metabolic model of Pantoea ananatis LMG 5342: 65 reactions and 87 genes.
The model assigns no subsystems; reactions are grouped by the KEGG pathway of their KEGG reaction, so a group may be only a fragment of its pathway. Arrows are two-way because the pipeline did not curate directions.

reaction | equation | compartment | EC | gene rule | PMID
L-Glutamate:ammonia ligase (ADP-forming) | H(+) + L-glutamine zwitterion + ADP + phosphate <=> NH4(+) + ATP + L-glutamate | intracellular | 6.3.1.2 | PANA5342_0102 or PANA5342_p10293 or MetaCyc_GJWO_106_MONOMER | -
L-glutamate:NAD+ oxidoreductase (deaminating) | H2O + NAD(+) + L-glutamate <=> H(+) + NADH(2-) + NH4(+) + 2-oxoglutarate | intracellular | 1.4.1.2, 1.4.1.3, 1.4.1.4 | PANA5342_p10068 or PANA5342_2588 or PANA5342_3884 | -
L-Glutamate:NADP+ oxidoreductase (deaminating) | H2O + NADP(+) + L-glutamate <=> H(+) + NH4(+) + 2-oxoglutarate + NADPH | intracellular | 1.4.1.13, 1.4.1.2, 1.4.1.3, 1.4.1.4 | PANA5342_p10068 or PANA5342_2588 or PANA5342_3884 or MetaCyc_GJWO_3949_MONOMER | -
N2-Acetyl-L-ornithine:2-oxoglutarate aminotransferase | 2-oxoglutarate + N(2)-acetyl-L-ornithine zwitterion <=> 2-acetamido-5-oxopentanoate + L-glutamate | intracellular | 2.6.1.11 | PANA5342_0390 or MetaCyc_GJWO_401_MONOMER or MetaCyc_GJWO_2582_MONOMER | -
N-acetyl-L-glutamate-5-semialdehyde:NADP+ 5-oxidoreductase (phosphrylating) | H(+) + N-acetyl-L-gamma-glutamyl phosphate(3-) + NADPH <=> 2-acetamido-5-oxopentanoate + NADP(+) + phosphate | intracellular | 1.2.1.38 | PANA5342_0194 or MetaCyc_GJWO_198_MONOMER | -
(S)-1-pyrroline-5-carboxylate:NADP+ oxidoreductase | 2 H2O + (S)-1-pyrroline-5-carboxylate + NADP(+) <=> H(+) + NADPH + L-glutamate | intracellular | 1.5.1.12 | PANA5342_1847 or MetaCyc_GJWO_1888_MONOMER | -
L-Glutamine amidohydrolase | H2O + L-glutamine zwitterion <=> NH4(+) + L-glutamate | intracellular | 1.4.1.13, 1.4.7.1, 3.5.1.2, 3.5.1.38, 4.3.3.6, 6.3.5.4, 6.3.5.5 | PANA5342_p10293 or PANA5342_0102 or MetaCyc_GJWO_806_MONOMER or MetaCyc_GJWO_2627_MONOMER or MetaCyc_GJWO_3194_MONOMER or MetaCyc_GJWO_3698_MONOMER or MetaCyc_GJWO_3699_MONOMER or MetaCyc_GJWO_3949_MONOMER | -
(S)-1-pyrroline-5-carboxylate:NAD+ oxidoreductase | 2 H2O + (S)-1-pyrroline-5-carboxylate + NAD(+) <=> H(+) + NADH(2-) + L-glutamate | intracellular | 1.5.1.-, 1.5.1.12 | PANA5342_1847 | -
acetyl-CoA:L-glutamate N-acetyltransferase | H(+) + CoA + N-acetyl-L-glutamate(2-) <=> acetyl-CoA(4-) + L-glutamate | intracellular | 2.1.4.1, 2.3.1.1 | PANA5342_0927 or MetaCyc_GJWO_947_MONOMER | -
acetyl-CoA:putrescine N-acetyltransferase | H(+) + N-acetylputrescinium + CoA <=> putrescine + acetyl-CoA(4-) | intracellular | 2.3.1.57 | PANA5342_1054 or MetaCyc_GJWO_1085_MONOMER | -
S-adenosylmethioninamine:putrescine 3-aminopropyltransferase | H(+) + spermidine(3+) + 5'-S-methyl-5'-thioadenosine <=> putrescine + S-adenosylmethioninaminium | intracellular | 2.5.1.16 | PANA5342_3551 or MetaCyc_GJWO_3611_MONOMER | -
S-adenosyl-L-methionine carboxy-lyase [(5-deoxy-5-adenosyl)(3-aminopropyl)methylsulfonium-forming] | H(+) + S-adenosyl-L-methionine <=> CO(2) + S-adenosylmethioninaminium | intracellular | 4.1.1.50 | PANA5342_3552 or MetaCyc_GJWO_3612_MONOMER | -
S-adenosylmethioninamine:spermidine 3-aminopropyltransferase | H(+) + 5'-S-methyl-5'-thioadenosine + spermine(4+) <=> spermidine(3+) + S-adenosylmethioninaminium | intracellular | 2.5.1.16, 2.5.1.22 | PANA5342_3551 | -
L-arginine carboxy-lyase (agmatine-forming) | H(+) + L-argininium(1+) <=> CO(2) + agmatinium(2+) | intracellular | 4.1.1.19 | PANA5342_0866 or MetaCyc_GJWO_886_MONOMER or MetaCyc_GJWO_3824_MONOMER | -
Agmatine amidinohydrolase | H2O + agmatinium(2+) <=> urea + putrescine | intracellular | 3.5.3.11 | PANA5342_0867 or MetaCyc_GJWO_887_MONOMER | -
L-ornithine carboxy-lyase (putrescine-forming) | H(+) + L-ornithinium(1+) <=> putrescine + CO(2) | intracellular | 4.1.1.17 | PANA5342_0836 or MetaCyc_GJWO_3824_MONOMER | -
N2-succinyl-L-arginine iminohydrolase (decarboxylating) | 2 H(+) + N(2)-(3-carboxylatopropionyl)-L-arginine(1-) + 2 H2O <=> N(2)-succinyl-L-ornithinate(1-) + CO(2) + 2 NH4(+) | intracellular | 2.6.1.69, 3.5.3.23 | PANA5342_2537 or MetaCyc_GJWO_2579_MONOMER | -
urea-1-carboxylate amidohydrolase | 3 H(+) + urea-1-carboxylate + H2O <=> 2 CO(2) + 2 NH4(+) | intracellular | 3.5.1.54 | MetaCyc_GJWO_3175_MONOMER or MetaCyc_GJWO_3728_MONOMER | -
Carbon-dioxide:ammonia ligase (ADP-forming,carbamate-phosphorylating) | 3 H(+) + carbamoyl phosphate(2-) + 2 ADP + phosphate <=> CO(2) + NH4(+) + H2O + 2 ATP | intracellular | 6.3.4.16 | MetaCyc_GJWO_806_MONOMER or MetaCyc_GJWO_3698_MONOMER or MetaCyc_GJWO_3699_MONOMER | -
ATP:carbamate phosphotransferase | 2 H(+) + carbamoyl phosphate(2-) + ADP <=> CO(2) + NH4(+) + ATP | intracellular | 2.7.2.2 | - | -
L-Arginine:oxygen 2-oxidoreductase (decarboxylating) | dioxygen + L-argininium(1+) <=> CO(2) + H2O + 4-guanidiniumylbutanamide(1+) | intracellular | 1.13.12.1 | MetaCyc_GJWO_886_MONOMER or MetaCyc_GJWO_3824_MONOMER | -
4-Guanidinobutanamide amidohydrolase | H2O + 4-guanidiniumylbutanamide(1+) <=> 4-guanidinobutanoic acid zwitterion + NH4(+) | intracellular | 3.5.1.4 | MetaCyc_GJWO_2676_MONOMER | -
R07415 | gamma-L-glutamylputrescinium(1+) + H2O + dioxygen <=> gamma-glutamyl-gamma-aminobutyraldehyde + NH4(+) + hydrogen peroxide | intracellular | 1.4.3.- | PANA5342_1621 or MetaCyc_GJWO_1659_MONOMER | -
R07418 | 2 H(+) + 4-(L-gamma-glutamylamino)butanoate + NADPH <=> gamma-glutamyl-gamma-aminobutyraldehyde + H2O + NADP(+) | intracellular | 1.2.1.- | MetaCyc_GJWO_2044_MONOMER | -
L-Proline:NADP+ 5-oxidoreductase | 2 H(+) + (S)-1-pyrroline-5-carboxylate + NADPH <=> L-proline + NADP(+) | intracellular | 1.5.1.2 | PANA5342_3362 or PANA5342_1847 or MetaCyc_GJWO_3416_MONOMER | -
trans-4-Hydroxy-L-proline:NADP+ 5-oxidoreductase | H(+) + H(+) + NADPH + 1-pyrroline-3-hydroxy-5-carboxylate <=> NADP(+) + trans-4-hydroxy-L-proline zwitterion | intracellular | 1.5.1.12, 1.5.1.2 | PANA5342_3362 | -
trans-4-Hydroxy-L-proline:NAD+ 5-oxidoreductase | H(+) + H(+) + NADH(2-) + 1-pyrroline-3-hydroxy-5-carboxylate <=> NAD(+) + trans-4-hydroxy-L-proline zwitterion | intracellular | 1.5.1.12, 1.5.1.2 | PANA5342_3362 | -
trans-4-Hydroxy-L-proline:(acceptor) oxidoreductase | H(+) + FADH2 + 1-pyrroline-3-hydroxy-5-carboxylate <=> trans-4-hydroxy-L-proline zwitterion + FAD | intracellular | 1.5.-.-, 1.5.1.12, 1.5.99.8 | PANA5342_3362 | -
L-Proline:NAD+ 5-oxidoreductase | H(+) + H(+) + NADH(2-) + (S)-1-pyrroline-5-carboxylate <=> L-proline + NAD(+) | intracellular | 1.5.1.2, 1.5.99.8 | PANA5342_3362 or PANA5342_1847 | -
L-1-Pyrroline-3-hydroxy-5-carboxylate:NAD+ oxidoreductase | 2 H2O + NAD(+) + 1-pyrroline-3-hydroxy-5-carboxylate <=> H(+) + NADH(2-) + 4-hydroxy-L-glutamate(1-) | intracellular | 1.5.1.-, 1.5.1.12 | PANA5342_1847 or MetaCyc_GJWO_1888_MONOMER | -
L-1-Pyrroline-3-hydroxy-5-carboxylate:NADP+ oxidoreductase | 2 H2O + NADP(+) + 1-pyrroline-3-hydroxy-5-carboxylate <=> H(+) + 4-hydroxy-L-glutamate(1-) + NADPH | intracellular | 1.5.1.12 | PANA5342_1847 | -
L-erythro-4-Hydroxyglutamate:NAD+ oxidoreductase | H2O + L-4-hydroxyglutamate semialdehyde + NAD(+) <=> 2 H(+) + NADH(2-) + 4-hydroxy-L-glutamate(1-) | intracellular | 1.5.1.12, 1.5.99.8 | PANA5342_1847 | -
L-erythro-4-hydroxyglutamate:2-oxoglutarate aminotransferase | 2-oxoglutarate + 4-hydroxy-L-glutamate(1-) <=> L-glutamate + D-4-hydroxy-2-oxoglutarate | intracellular | 2.6.1.1, 2.6.1.23 | PANA5342_2588 | -
D-4-Hydroxy-2-oxoglutarate glyoxylate-lyase | pyruvate + glyoxylate <=> D-4-hydroxy-2-oxoglutarate | intracellular | 4.1.1.3, 4.1.2.14, 4.1.3.16 | PANA5342_1974 | -
D-Aspartate:2-oxoglutarate aminotransferase | 4-hydroxy-L-glutamate(1-) + oxaloacetate <=> D-4-hydroxy-2-oxoglutarate + D-aspartate(1-) | intracellular | 2.6.1.21 | PANA5342_2588 | -
N2-succinyl-L-ornithine:2-oxoglutarate 5-aminotransferase | N(2)-succinyl-L-ornithinate(1-) + 2-oxoglutarate <=> N-succinyl-L-glutamic 5-semialdehyde(2-) + L-glutamate | intracellular | 2.6.1.81 | PANA5342_2540 or MetaCyc_GJWO_2582_MONOMER | -
N-succinyl-L-glutamate amidohydrolase | succinate(2-) + L-glutamate <=> N-(3-carboxylatopropanoyl)-L-glutamate(3-) + H2O | intracellular | 3.5.1.96 | PANA5342_2536 or MetaCyc_GJWO_1645_MONOMER or MetaCyc_GJWO_2578_MONOMER | -
N-succinyl-L-glutamate 5-semialdehyde:NAD+ oxidoreductase | 2 H(+) + NADH(2-) + N-(3-carboxylatopropanoyl)-L-glutamate(3-) <=> N-succinyl-L-glutamic 5-semialdehyde(2-) + H2O + NAD(+) | intracellular | 1.2.1.71 | PANA5342_2538 or MetaCyc_GJWO_1681_MONOMER or MetaCyc_GJWO_1716_MONOMER or MetaCyc_GJWO_2286_MONOMER or MetaCyc_GJWO_2580_MONOMER or MetaCyc_GJWO_2700_MONOMER | -
L-Glutamate 5-semialdehyde:NAD+ oxidoreductase | H2O + L-glutamic 5-semialdehyde zwitterion + NAD(+) <=> 2 H(+) + NADH(2-) + L-glutamate | intracellular | 1.5.1.12 | PANA5342_1847 | -
ATP:L-glutamate 5-phosphotransferase | ATP + L-glutamate <=> L-gamma-glutamyl phosphate(2-) + ADP | intracellular | 2.7.2.11 | PANA5342_3415 or MetaCyc_GJWO_3469_MONOMER | -
L-glutamate-5-semialdehyde:NADP+ 5-oxidoreductase (phosphorylating) | H(+) + L-gamma-glutamyl phosphate(2-) + NADPH <=> L-glutamic 5-semialdehyde zwitterion + NADP(+) + phosphate | intracellular | 1.2.1.41 | PANA5342_3414 or MetaCyc_GJWO_3468_MONOMER | -
R03314 | H(+) + H2O + (S)-1-pyrroline-5-carboxylate <=> L-glutamic 5-semialdehyde zwitterion | intracellular | - | - | -
L-Ornithine:2-oxo-acid aminotransferase | L-ornithinium(1+) + 2-oxoglutarate <=> L-glutamic 5-semialdehyde zwitterion + L-glutamate | intracellular | 2.6.1.13 | - | -
glutamate putrescine ligase | H(+) + gamma-L-glutamylputrescinium(1+) + ADP + phosphate <=> putrescine + ATP + L-glutamate | intracellular | 6.3.1.11 | PANA5342_1624 or MetaCyc_GJWO_1662_MONOMER | -
4-(Glutamylamino)butanoate amidohydrolase | 4-(L-gamma-glutamylamino)butanoate + H2O <=> 4-aminobutanoate + L-glutamate | intracellular | 3.5.1.94 | PANA5342_1623 or MetaCyc_GJWO_1661_MONOMER | -
4-Aminobutyraldehyde:NAD+ oxidoreductase | H2O + 4-ammoniobutanal + NADP(+) <=> 2 H(+) + 4-aminobutanoate + NADPH | intracellular | 1.2.1.3 | PANA5342_2659 or PANA5342_3316 | -
4-aminobutanal:NAD+ 1-oxidoreductase | H2O + 4-ammoniobutanal + NAD(+) <=> 2 H(+) + NADH(2-) + 4-aminobutanoate | intracellular | 1.2.1.-, 1.2.1.19, 1.2.1.3 | PANA5342_2659 or PANA5342_3316 | -
N4-Acetylaminobutanal:NAD+ oxidoreductase | 2 H(+) + NADH(2-) + 4-acetamidobutanoate <=> 4-acetamidobutanal + H2O + NAD(+) | intracellular | 1.2.1.3 | PANA5342_2659 or PANA5342_3316 or MetaCyc_GJWO_1681_MONOMER or MetaCyc_GJWO_1716_MONOMER or MetaCyc_GJWO_2286_MONOMER or MetaCyc_GJWO_2700_MONOMER or MetaCyc_GJWO_2912_MONOMER or MetaCyc_GJWO_3371_MONOMER | -
N2-Acetyl-L-ornithine:L-glutamate N-acetyltransferase | L-ornithinium(1+) + N-acetyl-L-glutamate(2-) <=> N(2)-acetyl-L-ornithine zwitterion + L-glutamate | intracellular | 2.3.1.35 | PANA5342_0193 or PANA5342_3455 | -
N2-Acetyl-L-ornithine amidohydrolase | H2O + N(2)-acetyl-L-ornithine zwitterion <=> L-ornithinium(1+) + acetate | intracellular | 3.5.1.14, 3.5.1.16 | PANA5342_0193 or PANA5342_3455 or MetaCyc_GJWO_197_MONOMER or MetaCyc_GJWO_3509_MONOMER or MetaCyc_GJWO_3862_MONOMER | -
Carbamoyl-phosphate:L-ornithine carbamoyltransferase | H(+) + L-citrulline zwitterion + phosphate <=> L-ornithinium(1+) + carbamoyl phosphate(2-) | intracellular | 2.1.3.3 | PANA5342_3809 or MetaCyc_GJWO_3872_MONOMER | -
L-ornithine ammonia-lyase (cyclizing; L-proline-forming) | L-ornithinium(1+) <=> L-proline + NH4(+) | intracellular | 4.3.1.12 | PANA5342_3422 or MetaCyc_GJWO_3476_MONOMER | -
Creatinine iminohydrolase | H(+) + creatinine + H2O <=> NH4(+) + N-methylhydantoin | intracellular | 3.5.4.1, 3.5.4.21 | PANA5342_0384 | -
L-proline:(acceptor) oxidoreductase | H(+) + AH2 + (S)-1-pyrroline-5-carboxylate <=> L-proline + an oxidized electron acceptor | intracellular | 1.5.99.8 | PANA5342_1847 or PANA5342_3362 or MetaCyc_GJWO_1888_MONOMER | -
L-Arginine amidinohydrolase | H2O + L-argininium(1+) <=> L-ornithinium(1+) + urea | intracellular | 3.5.3.1 | - | -
Urea:carbon-dioxide ligase (ADP-forming) | H(+) + urea-1-carboxylate + ADP + phosphate <=> urea + ATP + bicarbonate | intracellular | 6.3.4.6 | PANA5342_3669 or PANA5342_p10223 | -
N-acetyl-L-citrulline amidohydrolase | H2O + N-acetyl-L-citrullinate <=> L-citrulline zwitterion + acetate | intracellular | 3.5.1.16, 3.5.1.- | PANA5342_0193 or PANA5342_3455 or MetaCyc_GJWO_197_MONOMER or MetaCyc_GJWO_3509_MONOMER or MetaCyc_GJWO_3862_MONOMER | -
N-Acetylputrescine acetylhydrolase | putrescine + acetate <=> N-acetylputrescinium + H2O | intracellular | 3.5.1.62 | PANA5342_1054 | -
L-Citrulline:L-aspartate ligase (AMP-forming) | H(+) + diphosphate(3-) + AMP + (N(omega)-L-arginino)succinate(1-) <=> L-citrulline zwitterion + ATP + L-aspartate(1-) | intracellular | 6.3.4.5 | PANA5342_0196 or MetaCyc_GJWO_200_MONOMER | -
N-(omega)-Hydroxyarginine,NADPH:oxygen oxidoreductase (nitric-oxide-forming) | H(+) + 2 H2O + 2 L-citrulline zwitterion + 2 nitric oxide + NADP(+) <=> 2 H(+) + 2 N(omega)-hydroxyarginine + 2 dioxygen + NADPH | intracellular | 1.14.13.165, 1.14.13.39 | MetaCyc_GJWO_75_MONOMER | -
L-Arginine,NADPH:oxygen oxidoreductase (N-(omega)-hydroxyarginine-forming) | H(+) + dioxygen + NADPH + L-argininium(1+) <=> H(+) + N(omega)-hydroxyarginine + H2O + NADP(+) | intracellular | 1.14.13.165, 1.14.13.39 | MetaCyc_GJWO_75_MONOMER | -
L-Arginine,NADPH:oxygen oxidoreductase (nitric-oxide-forming) | 4 H2O + 2 L-citrulline zwitterion + 2 nitric oxide + 3 NADP(+) <=> H(+) + 4 dioxygen + 3 NADPH + 2 L-argininium(1+) | intracellular | 1.14.13.165, 1.14.13.39 | MetaCyc_GJWO_75_MONOMER | -
2-(Nomega-L-arginino)succinate arginine-lyase (fumarate-forming) | L-argininium(1+) + fumarate(2-) <=> (N(omega)-L-arginino)succinate(1-) | intracellular | 4.3.2.1 | PANA5342_0197 or MetaCyc_GJWO_201_MONOMER or MetaCyc_GJWO_228_MONOMER | -
succinyl-CoA:L-arginine N2-succinyltransferase | H(+) + CoA + N(2)-(3-carboxylatopropionyl)-L-arginine(1-) <=> L-argininium(1+) + succinyl-CoA(5-) | intracellular | 2.3.1.109 | PANA5342_2539 | -
ATP:N-acetyl-L-glutamate 5-phosphotransferase | ATP + N-acetyl-L-glutamate(2-) <=> N-acetyl-L-gamma-glutamyl phosphate(3-) + ADP | intracellular | 2.7.2.8 | PANA5342_0195 or MetaCyc_GJWO_199_MONOMER | -

Genes: PANA5342_0196, MetaCyc_GJWO_200_MONOMER, PANA5342_0197, MetaCyc_GJWO_201_MONOMER, MetaCyc_GJWO_228_MONOMER, PANA5342_p10068, PANA5342_2588, PANA5342_3884, MetaCyc_GJWO_3949_MONOMER, PANA5342_0102, PANA5342_p10293, MetaCyc_GJWO_106_MONOMER, MetaCyc_GJWO_806_MONOMER, MetaCyc_GJWO_2627_MONOMER, MetaCyc_GJWO_3194_MONOMER, MetaCyc_GJWO_3698_MONOMER, MetaCyc_GJWO_3699_MONOMER, PANA5342_1847, MetaCyc_GJWO_1888_MONOMER, PANA5342_3551, MetaCyc_GJWO_3611_MONOMER, PANA5342_3552, MetaCyc_GJWO_3612_MONOMER, PANA5342_3809, MetaCyc_GJWO_3872_MONOMER, PANA5342_0927, MetaCyc_GJWO_947_MONOMER, PANA5342_0195, MetaCyc_GJWO_199_MONOMER, PANA5342_0194, MetaCyc_GJWO_198_MONOMER, PANA5342_0390, MetaCyc_GJWO_401_MONOMER, MetaCyc_GJWO_2582_MONOMER, PANA5342_0193, PANA5342_3455, MetaCyc_GJWO_197_MONOMER, MetaCyc_GJWO_3509_MONOMER, MetaCyc_GJWO_3862_MONOMER, PANA5342_3362, MetaCyc_GJWO_3416_MONOMER, PANA5342_1974, PANA5342_0866, MetaCyc_GJWO_886_MONOMER, MetaCyc_GJWO_3824_MONOMER, PANA5342_0867, MetaCyc_GJWO_887_MONOMER, PANA5342_2539, PANA5342_2537, MetaCyc_GJWO_2579_MONOMER, PANA5342_2540, PANA5342_2538, MetaCyc_GJWO_1681_MONOMER, MetaCyc_GJWO_1716_MONOMER, MetaCyc_GJWO_2286_MONOMER, MetaCyc_GJWO_2580_MONOMER, MetaCyc_GJWO_2700_MONOMER, PANA5342_2536, MetaCyc_GJWO_1645_MONOMER, MetaCyc_GJWO_2578_MONOMER, PANA5342_0836, PANA5342_3415, MetaCyc_GJWO_3469_MONOMER, PANA5342_3414, MetaCyc_GJWO_3468_MONOMER, PANA5342_1624, MetaCyc_GJWO_1662_MONOMER, PANA5342_1621, MetaCyc_GJWO_1659_MONOMER, PANA5342_1623, MetaCyc_GJWO_1661_MONOMER, PANA5342_2659, PANA5342_3316, PANA5342_1054, MetaCyc_GJWO_1085_MONOMER, MetaCyc_GJWO_2912_MONOMER, MetaCyc_GJWO_3371_MONOMER, PANA5342_3669, PANA5342_p10223, PANA5342_3422, MetaCyc_GJWO_3476_MONOMER, PANA5342_0384, MetaCyc_GJWO_3175_MONOMER, MetaCyc_GJWO_3728_MONOMER, MetaCyc_GJWO_2676_MONOMER, MetaCyc_GJWO_75_MONOMER, MetaCyc_GJWO_2044_MONOMER

Subsystem: Arginine and proline metabolism